One subsystem of KBase model GCF_000226625.1, a genome-scale metabolic model of Taylorella asinigenitalis MCE3: 3 reactions and 2 genes.
The model file names no subsystems; reactions are grouped by the subsystem or pathway that their identifiers have in BiGG, VMH, KEGG or MetaCyc, so a group may be only a fragment of its pathway.

- L-Alanine <-> D-Alanine in the cytosol. alanine racemase (EC 5.1.1.1), encoded by TASI_RS04735.
- 2-Oxoglutarate + D-Alanine <-> Pyruvate + D-Glutamate in the cytosol. D-Alanine:2-oxoglutarate aminotransferase (EC 2.6.1.21), encoded by TASI_RS00290.
- ATP + 2 D-Alanine -> ADP + Phosphate + H+ + Ala-Ala in the cytosol. D-AlanineD-Alanine ligase (ADP-forming) (EC 6.3.2.4), no gene assigned.

Subsystem: D-Alanine metabolism